Pathway: Vitamin B6 metabolism - Wolbachia endosymbiont of Diaphorina citri
KEGG pathway wenc00750
Organism: Wolbachia endosymbiont of Diaphorina citri (Prokaryotes > Bacteria > Alphaproteobacteria > Wolbachia)
Genes are placed on KEGG's reference pathway by orthology. The organism may not use every step.
Only part of this genome's gene assignments is listed here.
Class: Metabolism > Metabolism of cofactors and vitamins

## Reactions
  Pyridoxine phosphate => Pyridoxal phosphate. Pyridoxine phosphate + Oxygen <=> Hydrogen peroxide + Pyridoxal phosphate (R00278, EC 1.4.3.5). Catalysed by pyridoxamine 5'-phosphate oxidase: pdxH (FK497_03085).
  Pyridoxine <=> Pyridoxal. Pyridoxine + Oxygen <=> Pyridoxal + Hydrogen peroxide (R01711, EC 1.4.3.5). Catalysed by pyridoxamine 5'-phosphate oxidase: pdxH.
  Pyridoxamine phosphate => Pyridoxal phosphate. Pyridoxamine phosphate + H2O + Oxygen <=> Pyridoxal phosphate + Ammonia + Hydrogen peroxide (R00277, EC 1.4.3.5). Catalysed by pyridoxamine 5'-phosphate oxidase: pdxH.
  Pyridoxamine <=> Pyridoxal. Pyridoxamine + H2O + Oxygen <=> Pyridoxal + Ammonia + Hydrogen peroxide (R01710, EC 1.4.3.5). Catalysed by pyridoxamine 5'-phosphate oxidase: pdxH.
